A KEGG organism pathway
Organism: Alcaligenes sp. SDU_A2 (Prokaryotes > Bacteria > Betaproteobacteria > Alcaligenes)
The steps and any description are KEGG's general ones. This genome's genes are matched to them by orthology.
Only part of this genome's gene assignments is listed here.

[Genes]
rpoN (AADW57_00525): RNA polymerase sigma-54 factor [K03092]
ompR (AADW57_05890): two-component system, OmpR family, phosphate regulon response regulator OmpR [K07659]

Name of this pathway: Two-component system - Alcaligenes sp. SDU_A2
KEGG pathway alcs02020
Class: Environmental Information Processing > Signal transduction
